Citrobacter_freundii_UCI_32_SEED_model (linsalrob/Genotype-Phenotype-Modeling): genome-scale metabolic model of Citrobacter freundii UCI 32
File kb_g.212103.model.gf.sbml in the GitHub repository linsalrob/Genotype-Phenotype-Modeling.

The model has 1632 reactions, 1473 metabolites and 1258 genes. Metabolites by compartment: cytosol_0 1147, extracellular_0 326.
The model file names no subsystems; reactions are grouped by the subsystem or pathway that their identifiers have in BiGG, VMH, KEGG or MetaCyc, so a group may be only a fragment of its pathway.

Subsystems (reactions, genes):
- Reactions with no subsystem: 452, 294
- Transport: 200, 330
- Exchange and demand reactions: 166, 0
- Purine metabolism: 69, 58
- Pyrimidine metabolism: 64, 45
- Porphyrin and chlorophyll metabolism: 47, 38
- Arginine and proline metabolism: 32, 30
- Fatty acid biosynthesis: 32, 12
- Glycine, serine and threonine metabolism: 21, 30
- Glycolysis / Gluconeogenesis: 21, 35
- Pentose and glucuronate interconversions: 18, 22
- Alanine, aspartate and glutamate metabolism: 18, 32
- Lipopolysaccharide biosynthesis: 18, 16
- Phenylalanine, tyrosine and tryptophan biosynthesis: 18, 20
- Pentose phosphate pathway: 18, 25
- Fatty acid elongation: 18, 8
- Ubiquinone and other terpenoid-quinone biosynthesis: 17, 18
- Phenylalanine metabolism: 17, 17
- Folate biosynthesis: 16, 12
- Nicotinate and nicotinamide metabolism: 16, 17
- Propanoate metabolism: 15, 22
- Fructose and mannose metabolism: 15, 16
- Histidine metabolism: 14, 12
- Cysteine and methionine metabolism: 14, 15
- Glyoxylate and dicarboxylate metabolism: 14, 26
- Pyruvate metabolism: 14, 25
- Amino sugar and nucleotide sugar metabolism: 13, 12
- Terpenoid backbone biosynthesis: 13, 6
- Vitamin B6 metabolism: 12, 13
- Pantothenate and CoA biosynthesis: 12, 10
- Citrate cycle (TCA cycle): 11, 14
- Valine, leucine and isoleucine biosynthesis: 10, 7
- Galactose metabolism: 10, 11
- Starch and sucrose metabolism: 10, 9
- Riboflavin metabolism: 9, 6
- Lysine biosynthesis: 9, 8
- Valine, leucine and isoleucine degradation: 8, 8
- Glutathione metabolism: 8, 15
- Thiamine metabolism: 7, 6
- One carbon pool by folate: 7, 5
- Ascorbate and aldarate metabolism: 7, 6
- Streptomycin biosynthesis: 6, 5
- Glycerolipid metabolism: 6, 15
- Glycerophospholipid metabolism: 6, 8
- Peptidoglycan biosynthesis: 6, 4
- Inositol phosphate metabolism: 5, 4
- Biotin metabolism: 5, 6
- Nitrogen metabolism: 5, 8
- Fatty Acid Degradation: 4, 8
- Sulfur metabolism: 4, 5
- Taurine and hypotaurine metabolism: 3, 4
- Lysine degradation: 3, 2
- D-Glutamine and D-glutamate metabolism: 3, 3
- Butanoate metabolism: 3, 4
- Methane metabolism: 3, 6
- superpathway of chorismate metabolism: 3, 3
- beta-Alanine metabolism: 3, 3
- L-carnitine degradation I: 2, 2
- Synthesis and degradation of ketone bodies: 2, 3
- Biosynthesis of siderophore group nonribosomal peptides: 2, 3
- D-Alanine metabolism: 2, 5
- Carbon fixation in photosynthetic organisms: 2, 6
- long-chain fatty acid activation: 2, 2
- Butirosin and neomycin biosynthesis: 2, 2
- aerobic respiration I (cytochrome c): 2, 10
- glycerol-3-phosphate to cytochrome bo oxidase electron transfer: 2, 3
- Lipid A-core biosynthesis (E. coli K-12): 2, 3
- Naphthalene degradation: 1, 1
- Lipoic acid metabolism: 1, 2
- spermine and spermidine degradation I: 1, 1
- arsenic detoxification (mammals): 1, 1
- pentose phosphate pathway (oxidative branch) I: 1, 1
- S-adenosyl-L-methionine cycle I: 1, 1
- superoxide radicals degradation: 1, 3
- trehalose biosynthesis I: 1, 1
- Xylene degradation: 1, 1
- Aminobenzoate degradation: 1, 1
- Selenocompound metabolism: 1, 1
- TCA cycle VII (acetate-producers): 1, 1
- glycerol degradation I: 1, 1
- superpathway of (Kdo)2-lipid A biosynthesis: 1, 1
- superpathway of phospholipid biosynthesis I (bacteria): 1, 3
- glycerol degradation V: 1, 3
- ATP biosynthesis: 1, 11
- sedoheptulose bisphosphate bypass: 1, 1
- superpathway of methylglyoxal degradation: 1, 2
- Cyanoamino acid metabolism: 1, 1
- Tryptophan metabolism: 1, 1
- pyruvate to cytochrome bo oxidase electron transfer: 1, 1
- superpathway of purine nucleotides de novo biosynthesis II: 1, 1
- L-lysine biosynthesis I: 1, 2
- superpathway of histidine, purine, and pyrimidine biosynthesis: 1, 1
- L-idonate degradation: 1, 1
- glucose and glucose-1-phosphate degradation: 1, 1
- 1,3-propanediol biosynthesis (engineered): 1, 1
- enterobacterial common antigen biosynthesis: 1, 1
- Carbon fixation pathways in prokaryotes: 1, 8
- (aminomethyl)phosphonate degradation: 1, 3
- aminopropanol phosphate biosynthesis II: 1, 0
- Tropane, piperidine and pyridine alkaloid biosynthesis: 1, 0
- L-leucine degradation I: 1, 0

Biomass reaction GramNegativeBiomass auto biomass: 0.010648 Dianteisoheptadecanoylphosphatidylglycerol + 0.00309647 FAD + 0.00309647 2-Demethylmenaquinone 8 + 0.241799 L-Isoleucine + 0.50987 Glycine + 0.010648 Diisoheptadecanoylphosphatidylethanolamine + 0.00309647 NADP + 0.427934 L-Alanine + Protein biosynthesis + 0.0761465 L-Cysteine + 0.010648 Diisoheptadecanoylphosphatidylglycerol + 0.00309647 Zn2+ + 0.0250106 core oligosaccharide lipid A + 35.5403 H2O + 0.127801 L-Methionine + 0.154519 L-Phenylalanine + 0.0167076 dGTP + 0.0250106 Peptidoglycan polymer (n subunits) + 0.120677 L-Tyrosine + 0.00309647 CoA + 0.010648 Dianteisoheptadecanoylphosphatidylethanolamine + 0.00309647 Siroheme + 0.135407 GTP + 0.00309647 Cl- + 0.00309647 5-Methyltetrahydrofolate + 0.184355 L-Proline + 0.0908319 UTP + 0.00309647 Tetrahydrofolate + 0.00309647 Cu2+ + 0.352233 L-Valine + 0.010648 Stearoylcardiolipin (B. subtilis) + 0.00309647 10-Formyltetrahydrofolate + 0.375389 L-Leucine + 0.00309647 Spermidine + 0.00309647 Mn2+ + 0.00309647 Mg + 0.200831 L-Aspartate + 0.211073 L-Threonine + 0.285438 L-Lysine + 0.00309647 Putrescine + 0.00309647 Sulfate + 0.010648 Phosphatidylglycerol dioctadecanoyl + 0.010648 Isoheptadecanoylcardiolipin (B. subtilis) + 0.0792636 L-Histidine + 0.0472019 L-Tryptophan + RNA transcription + 0.00309647 TPP + 0.200831 L-Asparagine + 0.0250106 Bactoprenyl diphosphate + 0.179456 L-Serine + 0.219088 L-Glutamine + DNA replication + 0.00309647 Riboflavin + 0.00309647 Ca2+ + 0.0167076 dCTP + 0.00309647 Fe2+ + 0.010648 Anteisoheptadecanoylcardiolipin (B. subtilis) + 0.00309647 GSH + 0.00309647 Pyridoxal phosphate + 0.00309647 NAD + 0.00309647 Calomide + 0.00309647 Menaquinone 8 + 0.015333 TTP + 0.00309647 Co2+ + 0.00309647 K+ + 0.015333 dATP + 0.00309647 Ubiquinone-8 + 40.1102 ATP + 0.00309647 fe3 + 0.00309647 ACP + 0.00309647 S-Adenosyl-L-methionine + 0.0841036 CTP + 0.010648 phosphatidylethanolamine dioctadecanoyl + 0.246697 L-Arginine + 0.00309647 Heme + 0.219088 L-Glutamate => 40 ADP + 0.0250106 Peptidoglycan polymer (n-1 subunits) + 0.00309647 Dimethylbenzimidazole + 40 H+ + 0.00309647 Cobinamide + 0.00309647 apo-ACP + Biomass + 0.484599 PPi + 39.9969 Phosphate